AGORA2 Staphylococcus aureus M0528: Starch and sucrose metabolism
Organism: Staphylococcus aureus M0528
4 reactions and 2 genes.

reaction | equation | compartment | EC | gene rule | PMID
FFSD: beta-fructofuranosidase | H2O + Sucrose 6-phosphate => D-Fructose + D-Glucose 6-phosphate | cytosol | 3.2.1.26 | - | -
MALT: Alpha-Glucosidase | H2O + Maltose => 2 D-glucose | cytosol | 3.2.1.20 | U1M_RS17380 | -
MALT6PH: maltose-6-phosphate hydrolase | H2O + Maltose 6-phosphate => D-Glucose 6-phosphate + D-glucose | cytosol | 3.2.1.122 | - | -
TRE6PH: trehalose-6-phosphate hydrolase | H2O + alpha,alpha-Trehalose 6-phosphate => D-Glucose 6-phosphate + D-glucose | cytosol | 3.2.1.93 | U1M_RS12095 | -